Roseibacterium-elongatum (paromita98/RECONSTRUCTION-OF-GENOME-SCALE-METABOLIC-MODEL): L-phenylalanine degradation VI (Stickland reaction)
Organism: Roseicyclus elongatus
19 reactions and 3 genes.

- 2-Oxoglutarate + L-Tryptophan <=> L-Glutamate + Indolepyruvate in the cytosol. L-Tryptophan:2-oxoglutarate aminotransferase (EC 2.6.1.1, 2.6.1.57, 2.6.1.27), encoded by NZ_CP004372_1_1245888_1247066.
- 2-Oxoglutarate + L-Phenylalanine <=> L-Glutamate + Phenylpyruvate in the cytosol. L-Phenylalanine:2-oxoglutarate aminotransferase (EC 2.6.1.1, 2.6.1.57, 2.6.1.27), encoded by NZ_CP004372_1_1245888_1247066.
- 2-Oxoglutarate + 5-Hydroxy-L-tryptophan <=> L-Glutamate + 5-Hydroxyindolepyruvate in the cytosol. 5-Hydroxy-L-tryptophan:2-oxoglutarate aminotransferase (EC 2.6.1.1, 2.6.1.57, 2.6.1.27), encoded by NZ_CP004372_1_1245888_1247066.
- NAD + PLCT <=> H+ + NADH + Phenylpyruvate in the cytosol. Phenyllactate:NAD+ oxidoreductase (EC 1.1.1.110, 1.1.1.222), no gene assigned.
- NADP + PLCT <=> H+ + NADPH + Phenylpyruvate in the cytosol. Phenyllactate:NADP+ oxidoreductase (EC 1.1.1.110, 1.1.1.222), no gene assigned.
- NAD + Indolelactate <=> H+ + NADH + Indolepyruvate in the cytosol. Indolelactate:NAD+ oxidoreductase (EC 1.1.1.110, 1.1.1.222), no gene assigned.
- NAD + HPL <=> H+ + NADH + p-hydroxyphenylpyruvate in the cytosol. 4-hydroxyphenyllactate:NAD+ oxidoreductase (EC 1.1.1.110, 1.1.1.222), no gene assigned.
- NAD + (R)-3-(4-Hydroxyphenyl)lactate <=> H+ + NADH + p-hydroxyphenylpyruvate in the cytosol. (R)-3-(4-hydroxyphenyl)lactate:NAD+ 2-oxidoreductase (EC 1.1.1.110, 1.1.1.222), no gene assigned.
- NADP + HPL <=> H+ + NADPH + p-hydroxyphenylpyruvate in the cytosol. 4-Hydroxyphenyllactate:NADP+ oxidoreductase (EC 1.1.1.110, 1.1.1.222), no gene assigned.
- NADP + (R)-3-(4-Hydroxyphenyl)lactate <=> H+ + NADPH + p-hydroxyphenylpyruvate in the cytosol. (R)-3-(4-hydroxyphenyl)lactate:NADP+ 2-oxidoreductase (EC 1.1.1.110, 1.1.1.222), no gene assigned.
- H+ + PLCT + Cinnamoyl-CoA => (E)-Cinnamate + (R)-Phenyllactyl-CoA in the cytosol. (E)-cinnamoyl-CoA:(R)-phenyllactate CoA-transferase (EC 2.8.3.17), no gene assigned.
- (E)-Cinnamate + ETF-Reduced => H+ + ETF-Oxidized + Phenylpropanoate in the cytosol. 3-(aryl)acrylate reductase (EC 1.3.8.15), encoded by NZ_CP004372_1_185661_184528 or NZ_CP004372_1_2983959_2985089.
- (R)-Phenyllactyl-CoA => H2O + H+ + Cinnamoyl-CoA in the cytosol. (R)-3-(aryl)lactoyl-CoA dehydratase (EC 4.2.1.175), no gene assigned.
- (R)-3-(indol-3-yl)lactoyl-CoA => H2O + (E)-3-(indol-3-yl)acryloyl-CoA in the cytosol. (R)-3-(aryl)lactoyl-CoA dehydratase (EC 4.2.1.175), no gene assigned.
- Indolelactate + (E)-3-(indol-3-yl)acryloyl-CoA <=> (R)-3-(indol-3-yl)lactoyl-CoA + (2E)-3-(1H-indol-3-yl)prop-2-enoate in the cytosol. 3-(aryl)acryloyl-CoA:(R)-3-(aryl)lactate CoA-transferase (EC 2.8.3.17), no gene assigned.
- ETF-Reduced + (2E)-3-(1H-indol-3-yl)prop-2-enoate => H+ + ETF-Oxidized + 3-(1H-indol-3-yl)propanoate in the cytosol. 3-(aryl)acrylate reductase (EC 1.3.8.15), encoded by NZ_CP004372_1_185661_184528 or NZ_CP004372_1_2983959_2985089.
- (2R)-2-hydroxy-3-(4-hydroxyphenyl)propanoyl-CoA => H2O + 4-Coumaroyl-CoA in the cytosol. (R)-3-(aryl)lactoyl-CoA dehydratase (EC 4.2.1.175), no gene assigned.
- 4-Coumaroyl-CoA + (R)-3-(4-Hydroxyphenyl)lactate <=> 4-Coumarate + (2R)-2-hydroxy-3-(4-hydroxyphenyl)propanoyl-CoA in the cytosol. 3-(aryl)acryloyl-CoA:(R)-3-(aryl)lactate CoA-transferase (EC 2.8.3.17), no gene assigned.
- 4-Coumarate + ETF-Reduced => H+ + ETF-Oxidized + Phloretate in the cytosol. 3-(aryl)acrylate reductase (EC 1.3.8.15), encoded by NZ_CP004372_1_185661_184528 or NZ_CP004372_1_2983959_2985089.